Organism: Saccharomyces cerevisiae
Category: Metabolite Pathway / Metabolic

Summary
The biosynthesis of cardiolipin (CL) begins in the endoplasmic reticulum. Glycerone phosphate interacts with an NADPH resulting in the release of NADP and glycerol 3-phosphate. Glycerol 3-phosphate reacts with glycerol-3-phosphate O-acyltransferase resulting in the release of 1-acyl-sn-glycerol 3-phosphate (lysophosphatidic acid or LysoPA). The resulting compound reacts with an acyl-CoA via lysophosphatidate acyltransferase, resulting in the release of a phosphatidic acid (PA or 1,2-diacyl-sn-glycerol 3-phosphate). Phosphatidic acid is transported to the mitochondrial outer membrane. Once in, it gets transported into the mitochondrial inner membrane. The phosphatidic acid reacts with cytidine triphosphate through a phosphatidate cytidyltransferase resulting in the release of a CDP-diacylglycerol (CDP-DG). The resulting compound reacts with a glycerol 3-phosphate through a CDP-diacylglycerol-glycerol-3-phosphate 3-phosphatidyltransferase resulting in the release of cytidine monophosphate and phosphatidylglycerophosphate (PGP). PGP reacts with phosphatidylglycerophosphatase GEP4 resulting in the release of phosphatidylglycerol (PG). PG reacts with a CDP-DG through a cardiolipin synthase resulting in the release of CL and cytidine monophosphate. Cardiolipin remodelling begins with the removal of an acyl chain to form 1-monolysocardiolipin (1-MLCL) via the lipase Cld1p. This is followed by the enzyme Taz1p transferring an acyl chain from a phospholipid (e.g. phosphatidylcholine) to reform cardiolipin.

Steps
1. Hydrogen Ion + Glycerone phosphate + NADPH => NADP + Glycerol 3-phosphate
2. (2E)-Hexadecenoyl-CoA + Glycerol 3-phosphate => Coenzyme A + 1-palmitoylglycerol 3-phosphate; catalysed by Glycerol-3-phosphate O-acyltransferase (GPT2, SCT1)
3. Palmityl-CoA + 1-palmitoylglycerol 3-phosphate => Coenzyme A + PA(12:0/16:1(11Z)); catalysed by oleoyl-CoA: lysophosphatidate acyltransferase (LOA1, ALE1, TGL4, SLC1, TGL5)
4. Transport: PA(12:0/16:1(11Z)) [Mitochondrial Outer Membrane] => PA(12:0/16:1(11Z)) [Inner Membrane]; transporter: Ups1/Mdm35p heterodimer (UPS1, MDM35)
5. Transport: PA(12:0/16:1(11Z)) [Endoplasmic Reticulum] => PA(12:0/16:1(11Z)) [Mitochondrial Outer Membrane]; transporter: ERMES COMPLEX (MMM1, MDM12, MDM10, MDM34)
6. Cytidine triphosphate + Hydrogen Ion + PA(12:0/16:1(11Z)) => Pyrophosphate + CDP-DG(12:0/16:1(11Z)); catalysed by Phosphatidate cytidylyltransferase (CDS1, TAM41); EC 2.7.7.41
7. Glycerol 3-phosphate + CDP-DG(12:0/16:1(11Z)) => Cytidine monophosphate + PGP(16:0/16:0) + Hydrogen Ion; catalysed by CDP-diacylglycerol--glycerol-3-phosphate 3-phosphatidyltransferase (PGS1); EC 2.7.8.5
8. Water + PGP(16:0/16:0) => PG(16:0/16:0) + Phosphate; catalysed by Phosphatidylglycerophosphatase GEP4, mitochondrial (GEP4); EC 3.1.3.27
9. PG(16:0/16:0) + CDP-DG(16:0/16:0) => Cytidine monophosphate + Hydrogen Ion + CL(12:0/16:1(11Z)/20:1(13Z)/22:1(11Z)); catalysed by Cardiolipin synthase (CMP-forming) (CRD1); EC 2.7.8.41
10. CL(12:0/16:1(11Z)/20:1(13Z)/22:1(11Z)) => CL(12:0/16:1(11Z)/20:1(13Z)/22:1(11Z)) (the change is not specified)
11. CL(12:0/16:1(11Z)/20:1(13Z)/22:1(11Z)) => 1-MLCL(0:0/16:0/16:0/16:0); catalysed by lipase Cldp1 (CENPK1137D_3078)
12. 1-MLCL(0:0/16:0/16:0/16:0) => 2-MLCL(16:0/16:0/16:0/0:0)
13. 2-MLCL(16:0/16:0/16:0/0:0) => 2-MLCL(16:0/16:0/16:0/0:0) (the change is not specified)
14. 2-MLCL(16:0/16:0/16:0/0:0) => CL(12:0/16:1(11Z)/20:1(13Z)/22:1(11Z)); catalysed by transacylase Taz1p (CENPK1137D_1833)

Proteins
Glycerol-3-phosphate O-acyltransferase 2 (GPT2, P36148); Glycerol-3-phosphate O-acyltransferase 1 (SCT1, P32784); acyl-CoA:lyso-phospholipid acyltransferase (ALE1, Q08548); Probable 1-acyl-sn-glycerol-3-phosphate acyltransferase (SLC1, P33333); Lipase 4 (TGL4, P36165); Lysophosphatidic acid:oleoyl-CoA acyltransferase 1 (LOA1, Q06508); Lipase 5 (TGL5, Q12043); CDP-diacylglycerol--glycerol-3-phosphate 3-phosphatidyltransferase (PGS1, P25578); Phosphatidate cytidylyltransferase, mitochondrial (TAM41, P53230); Phosphatidylglycerophosphatase GEP4, mitochondrial (GEP4, P38812); Protein UPS1, mitochondrial (UPS1, Q05776); Mitochondrial distribution and morphology protein 34 (MDM34, P53083); Phosphatidate cytidylyltransferase (CDS1, P38221); Mitochondrial distribution and morphology protein 35 (MDM35, O60200); Maintenance of mitochondrial morphology protein 1 (MMM1, P41800); Mitochondrial distribution and morphology protein 10 (MDM10, P18409); Mitochondrial distribution and morphology protein 12 (MDM12, Q92328); Cardiolipin synthase (CMP-forming) (CRD1, Q07560); lipase Cldp1 (CENPK1137D_3078, N1P9W4); transacylase Taz1p (CENPK1137D_1833, N1NWI7)

Metabolites
(2E)-Hexadecenoyl-CoA; 1-MLCL(0:0/16:0/16:0/16:0); 1-palmitoylglycerol 3-phosphate; 2-MLCL(16:0/16:0/16:0/0:0); CDP-DG(12:0/16:1(11Z)); CDP-DG(16:0/16:0); CL(12:0/16:1(11Z)/20:1(13Z)/22:1(11Z)); Coenzyme A; Cytidine monophosphate; Cytidine triphosphate; Glycerol 3-phosphate; Glycerone phosphate; Hydrogen Ion; NADP; NADPH; PA(12:0/16:1(11Z)); PG(16:0/16:0); PGP(16:0/16:0); Palmityl-CoA; Phosphate; Pyrophosphate; Water

References
PMID 8196651, PMID 7961476, PMID 15210723, PMID 7476212, PMID 8789261, PMID 9169874, PMID 11544256, PMID 8196765, PMID 24374639, PMID 7608137, PMID 1332308, PMID 8972579, PMID 8203164

Pathway: Cardiolipin Biosynthesis CL(12:0/16:1(11Z)/20:1(13Z)/22:1(11Z)) (SMP0006593, PW007391)